Organism: Mus musculus
Category: Metabolite Pathway / Metabolic

Reactions among these elements
1. Dihydroxyacetone phosphate + NADH => Glycerol 3-phosphate + NAD; enzyme: Glycerol-3-phosphate dehydrogenase [NAD(+)], cytoplasmic (Gpd1)
2. Isoeicosanoyl-CoA + Glycerol 3-phosphate => Coenzyme A + LysoPA(i-20:0/0:0); enzyme: Glycerol-3-phosphate acyltransferase (Gpam)
3. LysoPA(i-20:0/0:0) + Anteisopentacosanoyl-CoA => Coenzyme A + PA(i-20:0/a-25:0); enzyme: 1-Acyl-sn-glycerol-3-phosphate acyltransferase
4. PA(i-20:0/a-25:0) + Water => DG(i-20:0/a-25:0/0:0) + Phosphate; enzyme: Phosphatidate phosphatase
5. DG(i-20:0/a-25:0/0:0) + Anteisoheneicosanoyl-CoA => TG(i-20:0/a-25:0/a-21:0) + Coenzyme A; enzyme: Diacylglycerol O-acyltransferase

Proteins
Glycerol-3-phosphate dehydrogenase [NAD(+)], cytoplasmic (Gpd1, P13707)

Metabolites
Anteisoheneicosanoyl-CoA; Anteisopentacosanoyl-CoA; Coenzyme A; DG(i-20:0/a-25:0/0:0); Dihydroxyacetone phosphate; Glycerol 3-phosphate; Hydrogen Ion; Isoeicosanoyl-CoA; LysoPA(i-20:0/0:0); NAD; NADH; PA(i-20:0/a-25:0); Phosphate; TG(i-20:0/a-25:0/a-21:0); Water

Description
A triglyceride (TG, triacylglycerol, TAG, or triacylglyceride) is an ester derived from glycerol and three fatty acids. Triglycerides are the main constituents of body fat in humans and other animals, as well as vegetable fat. They are also present in the blood to enable the bidirectional transference of adipose fat and blood glucose from the liver, and are a major component of human skin oils. (Wikipedia) De novo biosynthesis of triglycerides is also known as the phosphatidic acid pathway, and it is mainly associated with the liver and adipose tissue. All membrane-localized enzymes are coloured dark green in the image. First, dihydroxyacetone phosphate (or glycerone phosphate) from glycolysis is used by the cytosolic enzyme glycerol-3-phosphate dehydrogenase [NAD(+)] to synthesize sn-glycerol 3-phosphate. Second, the mitochondrial outer membrane enzyme glycerol-3-phosphate acyltransferase esterifies an acyl-group to the sn-1 position of sn-glycerol 3-phosphate to form 1-acyl-sn-glycerol 3-phosphate (lysophosphatidic acid or LPA). The next three steps are localized to the endoplasmic reticulum membrane. The enzyme 1-acyl-sn-glycerol-3-phosphate acyltransferase converts LPA into phosphatidic acid (1,2-diacyl-sn-glycerol 3-phosphate) by esterifying an acyl-group to the sn-2 position of the glycerol backbone. Next, magnesium-dependent phosphatidate phosphatase catalyzes the conversion of phosphatidic acid into diacylglycerol. Last, the enzyme diacylglycerol O-acyltransferase synthesizes triacylglycerol from diacylglycerol and a fatty acyl-CoA.

References
PMID 3027100, PMID 3755721, PMID 3015943, PMID 1721057, PMID 16682971, PMID 16141072, PMID 9299423, PMID 14656967, PMID 15367102, PMID 11792863, PMID 11138012, PMID 9789033

Pathway: De Novo Triacylglycerol Biosynthesis TG(i-20:0/a-25:0/a-21:0) (SMP0147807)